Aliivibrio_sp_A37_bc81_testmultiplegenomes (TheMEMOLab/SalmonMicrobialGenomeAtlas_SMGA): Vitamin B12 metabolism
Organism: an organism or community that the file does not name
17 reactions and 11 genes.

reaction | equation | compartment | EC | gene rule | PMID
CBIAT: Cobinamide adenyltransferase | ATP + Cobinamide + H+ ⇌ Adenosyl cobinamide + triphosphate(5-) | cytosol | 2.5.1.17 | Aliivibrio_sp._A37_bc81__testmultiplegenomes.RAST.CDS.3564 or (Aliivibrio_sp._A37_bc81__testmultiplegenomes.RAST.CDS.3670 or Aliivibrio_sp._A37_bc81__testmultiplegenomes.RAST.CDS.1248) | -
ADOCBIK: Adenosyl cobinamide kinase | Adenosyl cobinamide + ATP → Adenosyl cobinamide phosphate + ADP + H+ | cytosol | 2.7.1.156 | Aliivibrio_sp._A37_bc81__testmultiplegenomes.RAST.CDS.558 | -
ACBIPGT: Adenosyl cobinamide phosphate guanyltransferase | Adenosyl cobinamide phosphate + GTP + H+ → Adenosine-GDP-cobinamide + Diphosphate | cytosol | 2.7.7.62 | - | -
ADOCBLS: Adenosylcobalamin 5-phosphate synthase | Adenosine-GDP-cobinamide + N1-(alpha-D-ribosyl)-5,6-dimethylbenzimidazole → Adenosylcobalamin + GMP + H+ | cytosol | 2.7.8.26 | - | -
CBLAT: cob(I)alamin adenosyltransferase | ATP + Cob(I)alamin + H+ ⇌ Adenosylcobalamin + triphosphate(5-) | cytosol | 2.5.1.17 | Aliivibrio_sp._A37_bc81__testmultiplegenomes.RAST.CDS.3564 or (Aliivibrio_sp._A37_bc81__testmultiplegenomes.RAST.CDS.3670 or Aliivibrio_sp._A37_bc81__testmultiplegenomes.RAST.CDS.1248) | -
ADOCBIK2: Adenosyl cobinamide kinase (GTP) | Adenosyl cobinamide + GTP → Adenosyl cobinamide phosphate + GDP + H+ | cytosol | - | Aliivibrio_sp._A37_bc81__testmultiplegenomes.RAST.CDS.558 | -
CPPPGO2: Oxygen Independent coproporphyrinogen-III oxidase | 2 S-Adenosyl-L-methionine + Coproporphyrinogen III → 2 CO2 + 2 5-Deoxyadenosine + 2 L-methionine + Protoporphyrinogen IX | cytosol | 1.3.98.3, 1.3.99.22 | Aliivibrio_sp._A37_bc81__testmultiplegenomes.RAST.CDS.2131 | -
PPPGO3: protoporphyrinogen oxidase (anaerobic) | 3 Fumarate + Protoporphyrinogen IX → Protoporphyrin + 3 Succinate | cytosol | 1.3.3.4 | Aliivibrio_sp._A37_bc81__testmultiplegenomes.RAST.CDS.2072 | -
CYRDAAT: cob(I)yrinic acid a,c-diamide adenosyltransferase | ATP + Cob(I)yrinate a,c diamide + H+ → Adenosyl cobyrinate diamide + triphosphate(5-) | cytosol | 2.5.1.17 | Aliivibrio_sp._A37_bc81__testmultiplegenomes.RAST.CDS.3564 or (Aliivibrio_sp._A37_bc81__testmultiplegenomes.RAST.CDS.1248 or Aliivibrio_sp._A37_bc81__testmultiplegenomes.RAST.CDS.3670) | -
ADCYRS: adenosylcobyric acid synthase (glutamine-hydrolysing) | Adenosyl cobyrinate diamide + 4 ATP + 4 L-glutamine + 4 H2O → adenosyl-cobyric acid + 4 ADP + 4 L-glutamate + 4 H+ + 4 phosphate | cytosol | 6.3.5.10 | Aliivibrio_sp._A37_bc81__testmultiplegenomes.RAST.CDS.3382 or Aliivibrio_sp._A37_bc81__testmultiplegenomes.RAST.CDS.3383 | -
ADCPS1: adenosylcobinamide-phosphate synthase | adenosyl-cobyric acid + 1-Aminopropan-2-ol + ATP → Adenosyl cobinamide + ADP + H+ + phosphate | cytosol | 6.3.1.10 | Aliivibrio_sp._A37_bc81__testmultiplegenomes.RAST.CDS.1612 | -
ADCPS2: adenosylcobinamide-phosphate synthase | adenosyl-cobyric acid + D-1-Aminopropan-2-ol O-phosphate + ATP → Adenosyl cobinamide phosphate + ADP + H+ + phosphate | cytosol | 6.3.1.10 | Aliivibrio_sp._A37_bc81__testmultiplegenomes.RAST.CDS.1612 | -
RZ5PP: alpha-ribazole 5-phosphate phosphatase | N1-(5-Phospho-alpha-D-ribosyl)-5,6-dimethylbenzimidazole + H2O → phosphate + N1-(alpha-D-ribosyl)-5,6-dimethylbenzimidazole | cytosol | 3.1.3.73 | - | -
UPP3MT3: S adenosyl L methionine uroporphyrinogen III C methyltransferase | S-Adenosyl-L-methionine + Uroporphyrinogen III ⇌ S-Adenosyl-L-homocysteine + H+ + Precorrin 1 | cytosol | - | Aliivibrio_sp._A37_bc81__testmultiplegenomes.RAST.CDS.157 | -
P1CM: S adenosyl L methionine precorrin 1 C methyltransferase | S-Adenosyl-L-methionine + Precorrin 1 ⇌ S-Adenosyl-L-homocysteine + dihydrosirohydrochlorin | cytosol | - | Aliivibrio_sp._A37_bc81__testmultiplegenomes.RAST.CDS.157 | -
SHCHD2: sirohydrochlorin dehydrogenase (NAD) | dihydrosirohydrochlorin + NAD+ → H+ + NADH + sirohydrochlorin | cytosol | 1.3.1.76 | Aliivibrio_sp._A37_bc81__testmultiplegenomes.RAST.CDS.1007 | -
SHCHF: sirohydrochlorin ferrochelatase | Fe2+ + sirohydrochlorin → 3 H+ + Siroheme | cytosol | 4.99.1.4 | Aliivibrio_sp._A37_bc81__testmultiplegenomes.RAST.CDS.1007 | -

Genes: Aliivibrio_sp._A37_bc81__testmultiplegenomes.RAST.CDS.1612, Aliivibrio_sp._A37_bc81__testmultiplegenomes.RAST.CDS.3382, Aliivibrio_sp._A37_bc81__testmultiplegenomes.RAST.CDS.3383, Aliivibrio_sp._A37_bc81__testmultiplegenomes.RAST.CDS.558, Aliivibrio_sp._A37_bc81__testmultiplegenomes.RAST.CDS.3564, Aliivibrio_sp._A37_bc81__testmultiplegenomes.RAST.CDS.3670, Aliivibrio_sp._A37_bc81__testmultiplegenomes.RAST.CDS.1248, Aliivibrio_sp._A37_bc81__testmultiplegenomes.RAST.CDS.2131, Aliivibrio_sp._A37_bc81__testmultiplegenomes.RAST.CDS.157, Aliivibrio_sp._A37_bc81__testmultiplegenomes.RAST.CDS.2072, Aliivibrio_sp._A37_bc81__testmultiplegenomes.RAST.CDS.1007